blankName (saracardoso/Metabolic_Models): Arginine and proline metabolism
Organism: Homo sapiens
65 reactions and 53 genes.

1. MAR03809, EC 2.1.3.3
   citrulline + H+ + Pi ⇌ carbamoyl-phosphate + ornithine  (mitochondria)
   Genes: OTC
   Evidence: PMID 12788037, 893420

2. MAR03807, EC 2.6.1.13
   AKG + ornithine ⇌ glutamate + L-glutamate 5-semialdehyde  (mitochondria)
   Genes: OAT
   Evidence: PMID 11465067, 3816496, 6819292

3. MAR03806, EC 1.5.1.12
   glutamate + 2 H+ + NADH ⇌ H2O + L-glutamate 5-semialdehyde + NAD+  (mitochondria)
   Genes: ALDH4A1
   Evidence: PMID 1286669, 2211729

4. MAR03820, EC 1.5.1.12
   1-pyrroline-5-carboxylate + H+ + H2O ⇌ L-glutamate 5-semialdehyde  (mitochondria)
   Genes: ALDH4A1
   Evidence: PMID 1286669, 2211729, 8621661

5. MAR03895, EC 2.7.2.11
   ATP + glutamate → ADP + glutamyl-5-phosphate  (mitochondria)
   Genes: ALDH18A1
   Evidence: PMID 10736367, 8761662 Closed in the default model.

6. MAR03897, EC 1.2.1.41
   glutamyl-5-phosphate + H+ + NADPH → L-glutamate 5-semialdehyde + NADP+ + Pi  (mitochondria)
   Genes: ALDH18A1
   Evidence: PMID 10736367, 8761662 Closed in the default model.

7. MAR08416
   acetyl-CoA + glutamate → CoA + H+ + N-acetyl-L-glutamate  (mitochondria)
   Genes: NAGS

8. MAR03816, EC 3.5.3.1
   arginine + H2O → ornithine + urea  (cytosol)
   Genes: ARG2 or ARG1
   Evidence: PMID 12055339, 3583682, 743206, 9144563 Closed in the default model.

9. MAR04212, EC 4.1.1.17
   H+ + ornithine → CO2 + putrescine  (cytosol)
   Genes: ODC1
   Evidence: PMID 10623504, 15670771, 6853503, 8608396

10. MAR04075, EC 2.5.1.16
   putrescine + S-adenosylmethioninamine → 5-methylthioadenosine + H+ + spermidine  (cytosol)
   Genes: SRM
   Evidence: PMID 2730590, 3109311

11. MAR05384, EC 2.4.2.28
   5-methylthioadenosine + Pi → adenine + methylthioribose-1p  (cytosol)
   Genes: MTAP
   Evidence: PMID 1903946, 415762, 5378381, 7732755

12. MAR04077, EC 2.5.1.16, 2.5.1.22
   S-adenosylmethioninamine + spermidine → 5-methylthioadenosine + H+ + spermine  (cytosol)
   Genes: SMS or SRM
   Evidence: PMID 2730590, 3109311

13. MAR06938, EC 2.3.1.57
   CoA + H+ + N1-acetylspermidine ⇌ acetyl-CoA + spermidine  (cytosol)
   Genes: SAT1 or SAT2
   Evidence: PMID 10978316

14. MAR06940
   CoA + H+ + N8-acetylspermidine ⇌ acetyl-CoA + spermidine  (cytosol)

15. MAR08603, EC 2.3.1.57
   acetyl-CoA + putrescine → CoA + H+ + N-acetylputrescine  (cytosol)
   Genes: SAT1 or SAT2

16. MAR08604, EC 1.4.3.4
   H2O + N-acetylputrescine + O2 → H+ + H2O2 + N4-acetylaminobutanal + NH3  (cytosol)
   Genes: AOC1 or MAOB or AOC3 or AOC2 or MAOA

17. MAR08605, EC 1.2.1.3
   H2O + N4-acetylaminobutanal + NAD+ → 4-acetamidobutanoate + 2 H+ + NADH  (cytosol)
   Genes: ALDH3A2 or ALDH2 or ALDH1B1 or ALDH9A1 or ALDH7A1

18. MAR06965, EC 2.5.1.46
   dehydrospermidine + H+ + NADH ⇌ NAD+ + spermidine  (cytosol)
   Genes: DHPS
   Evidence: PMID 9188485, 9188485, 9188485, 9188485

19. MAR08606, EC 1.4.3.22
   H2O + O2 + putrescine → 4-aminobutanal + H+ + H2O2 + NH3  (cytosol)
   Genes: AOC1 or AOC2 Closed in the default model.

20. MAR08425, EC 3.5.1.14
   H2O + N-acetylornithine ⇌ acetate + ornithine  (cytosol)
   Genes: ABHD14A-ACY1 or ACY1

21. MAR03832, EC 3.5.3.6
   arginine + H2O → citrulline + H+ + NH3  (cytosol) Closed in the default model.

22. MAR03956, EC 4.2.1.1
   CO2 + H2O → H+ + HCO3-  (mitochondria)
   Genes: CA5B or CA5A

23. MAR04073, EC 4.1.1.50
   H+ + SAM → CO2 + S-adenosylmethioninamine  (cytosol)
   Genes: AMD1
   Evidence: PMID 1764068

24. MAR04190, EC 1.14.13.39
   arginine + H+ + NADPH + O2 → H2O + N-(omega)-hydroxyarginine + NADP+  (cytosol)
   Genes: NOS2 or NOS1 or NOS3
   Evidence: PMID 11125020, 7515853 Closed in the default model.

25. MAR03993, EC 1.14.13.39
   2 N-(omega)-hydroxyarginine + NADPH + 2 O2 → 2 citrulline + H+ + 2 H2O + NADP+ + 2 NO  (cytosol)
   Genes: NOS2 or NOS1 or NOS3 Closed in the default model.

26. MAR04191, EC 4.1.1.19
   arginine + H+ → agmatine + CO2  (mitochondria)
   Genes: AZIN2
   Evidence: PMID 10800966, 14738999 Closed in the default model.

27. MAR04424, EC 3.5.3.11
   agmatine + H2O → putrescine + urea  (mitochondria)
   Genes: AGMAT
   Evidence: PMID 11804860, 14648699

28. MAR04422, EC 4.1.1.17
   H+ + ornithine → CO2 + putrescine  (extracellular)
   Genes: ODC1
   Evidence: PMID 10623504, 15670771, 6853503, 8608396

29. MAR04423, EC 1.4.3.10, 1.4.3.6
   H2O + O2 + putrescine → 4-aminobutanal + H+ + H2O2 + NH3  (extracellular)
   Genes: AOC1 or AOC3 or AOC2
   Evidence: PMID 12072962, 15795708, 17006978, 6403048 Closed in the default model.

30. MAR04583, EC 2.1.1.2
   creatine + H+ + SAH ⇌ guanidinoacetate + SAM  (cytosol)
   Genes: GAMT
   Evidence: PMID 11165387, 12969151, 13192118, 15465786, 8547310

31. MAR06932, EC 1.4.3.6, 1.4.3.21, 1.4.3.22
   H2O + O2 + spermine → H+ + H2O2 + NH3 + spermine monoaldehyde  (extracellular)
   Genes: AOC1 or AOC3 or AOC2
   Evidence: PMID 7040832, 10047787 Closed in the default model.

32. MAR06935, EC 1.4.3.6, 1.4.3.21, 1.4.3.22
   H2O + O2 + spermine monoaldehyde → H+ + H2O2 + NH3 + spermine dialdehyde  (extracellular)
   Genes: AOC1 or AOC3 or AOC2
   Evidence: PMID 10047787, 7040832 Closed in the default model.

33. MAR06942, EC 1.4.3.6, 1.4.3.21, 1.4.3.22
   H2O + O2 + spermidine → H+ + H2O2 + NH3 + spermidine monoaldehyde 1  (extracellular)
   Genes: AOC1 or AOC3 or AOC2
   Evidence: PMID 10047787, 7040832 Closed in the default model.

34. MAR06948, EC 1.4.3.6, 1.4.3.21, 1.4.3.22
   H2O + O2 + spermidine monoaldehyde 1 → H+ + H2O2 + NH3 + spermidine dialdehyde  (extracellular)
   Genes: AOC1 or AOC3 or AOC2
   Evidence: PMID 7040832, 10047787 Closed in the default model.

35. MAR06945, EC 1.4.3.6, 1.4.3.21, 1.4.3.22
   H2O + O2 + spermidine → H+ + H2O2 + NH3 + spermidine monoaldehyde 2  (extracellular)
   Genes: AOC1 or AOC3 or AOC2
   Evidence: PMID 7040832, 10047787 Closed in the default model.

36. MAR06951, EC 1.4.3.6, 1.4.3.21, 1.4.3.22
   H2O + O2 + spermidine monoaldehyde 2 → H+ + H2O2 + NH3 + spermidine dialdehyde  (extracellular)
   Genes: AOC1 or AOC3 or AOC2
   Evidence: PMID 10047787, 7040832 Closed in the default model.

37. MAR06966, EC 2.5.1.46
   1,3-diaminopropane + 1-pyrroline ⇌ dehydrospermidine  (cytosol)
   Genes: DHPS
   Evidence: PMID 9188485, 9188485, 9188485, 9188485

38. MAR08426, EC 3.5.3.1
   arginine + H2O → ornithine + urea  (mitochondria)
   Genes: ARG2 or ARG1 Closed in the default model.

39. MAR08427, EC 2.7.3.2
   ADP + creatine-phosphate + H+ → ATP + creatine  (mitochondria)
   Genes: CKM or CKMT2 or CKB or CKMT1A or CKMT1B Closed in the default model.

40. MAR08431
   creatine-phosphate → creatinine + Pi  (cytosol)

41. MAR08432, EC 1.5.8.3
   FAD + sarcosine + THF → 5,10-methylene-THF + FADH2 + glycine  (mitochondria)
   Genes: SARDH

42. 2, 3-Diketo-5-Methylthio-1-Phosphopentane Degradation Reaction
   2,3-diketo-5-methylthiopentyl-1-phosphate + H2O + O2 → 4-methylthio-2-oxobutanoic acid + formate + 2 H+ + Pi  (cytosol)
   Evidence: PMID 2543672 Closed in the default model.

43. MAR08607
   4-methylthio-2-oxobutanoic acid + glutamine + 2 H+ → glutamate + methionine  (cytosol)

44. L-Arginine, NADPH:Oxygen Oxidoreductase (Nitric-Oxide-Forming), EC 1.14.13.39
   arginine + 2 NADPH + 2 O2 → citrulline + 2 H2O + 2 NADP+ + NO  (cytosol)
   Genes: NOS2 or NOS1 or NOS3
   Evidence: PMID 11125020, 7515853

45. MAR03819, EC 1.5.1.12
   1-pyrroline-5-carboxylate + H+ + H2O ⇌ L-glutamate 5-semialdehyde  (cytosol)
   Genes: ALDH4A1

46. MAR03833, EC 1.5.1.2
   1-pyrroline-5-carboxylate + 2 H+ + NADPH → NADP+ + proline  (cytosol)
   Genes: PYCR3 or PYCR2 or PYCR1 or LEFTY1
   Evidence: PMID 12514185, 2722838, 3768405, 6250440 Closed in the default model.

47. MAR04776, EC 1.14.11.2
   AKG + O2 + proline → CO2 + succinate + trans-4-hydroxy-L-proline  (cytosol)
   Genes: P4HA2 or P4HA1 or P4HA3 Closed in the default model.

48. MAR04778, EC 1.5.1.2
   NAD+ + trans-4-hydroxy-L-proline → 2 H+ + L-1-pyrroline-3-hydroxy-5-carboxylate + NADH  (cytosol)
   Genes: PYCR3 or PYCR2 or PYCR1 or LEFTY1
   Evidence: PMID 12514185, 3768405, 6250440, 675382 Closed in the default model.

49. MAR04780, EC 1.5.1.2
   NADP+ + trans-4-hydroxy-L-proline → 2 H+ + L-1-pyrroline-3-hydroxy-5-carboxylate + NADPH  (cytosol)
   Genes: PYCR3 or PYCR2 or PYCR1 or LEFTY1
   Evidence: PMID 12514185, 3768405, 6250440, 675382 Closed in the default model.

50. MAR08610, EC 1.5.99.8
   FAD + proline → 1-pyrroline-5-carboxylate + FADH2 + H+  (cytosol)
   Genes: PRODH2

51. MAR03835, EC 1.5.1.2
   1-pyrroline-5-carboxylate + 2 H+ + NADH → NAD+ + proline  (cytosol)
   Genes: PYCR3 or PYCR2 or PYCR1 or LEFTY1
   Evidence: PMID 12376638, 12514185, 16730026, 3768405, 6250440, 9003320 Closed in the default model.

52. MAR03837, EC 1.5.1.2
   1-pyrroline-5-carboxylate + 2 H+ + NADH → NAD+ + proline  (mitochondria)
   Genes: PYCR3 or PYCR2 or PYCR1 or LEFTY1 Closed in the default model.

53. MAR04777, EC 1.14.11.2
   AKG + O2 + proline → CO2 + succinate + trans-4-hydroxy-L-proline  (mitochondria)
   Genes: P4HA2 or P4HA1 or P4HA3 Closed in the default model.

54. MAR04779, EC 1.5.1.2
   NAD+ + trans-4-hydroxy-L-proline → 2 H+ + L-1-pyrroline-3-hydroxy-5-carboxylate + NADH  (mitochondria)
   Genes: PYCR3 or PYCR2 or PYCR1 or LEFTY1
   Evidence: PMID 12514185, 3768405, 6250440, 675382 Closed in the default model.

55. MAR04784, EC 1.5.1.12
   2 H2O + L-1-pyrroline-3-hydroxy-5-carboxylate + NAD+ → H+ + L-erythro-4-hydroxyglutamate + NADH  (mitochondria)
   Genes: ALDH4A1
   Evidence: PMID 1286669, 15535970, 2211729

56. MAR04786, EC 2.6.1.1, 2.6.1.23
   AKG + L-erythro-4-hydroxyglutamate → 4-hydroxy-2-oxoglutarate + glutamate  (mitochondria)
   Genes: GOT1 or GOT2

57. MAR04787, EC 4.1.3.16
   4-hydroxy-2-oxoglutarate → glyoxalate + pyruvate  (mitochondria)
   Genes: HOGA1

58. MAR08097, EC 1.5.1.12
   2 H+ + L-erythro-4-hydroxyglutamate + NADH ⇌ H2O + L-4-hydroxyglutamate semialdehyde + NAD+  (mitochondria)
   Genes: ALDH4A1

59. MAR08096, EC 1.5.1.12
   H+ + H2O + L-1-pyrroline-3-hydroxy-5-carboxylate ⇌ L-4-hydroxyglutamate semialdehyde  (mitochondria)
   Genes: ALDH4A1

60. MAR08098, EC 2.6.1.21
   L-erythro-4-hydroxyglutamate + OAA → 4-hydroxy-2-oxoglutarate + aspartate  (mitochondria)
   Genes: GOT2

61. MAR04785, EC 1.5.1.12
   2 H2O + L-1-pyrroline-3-hydroxy-5-carboxylate + NADP+ → H+ + L-erythro-4-hydroxyglutamate + NADPH  (mitochondria)
   Genes: ALDH4A1
   Evidence: PMID 1286669, 2211729

62. MAR04781, EC 1.5.1.2
   NADP+ + trans-4-hydroxy-L-proline → 2 H+ + L-1-pyrroline-3-hydroxy-5-carboxylate + NADPH  (mitochondria)
   Genes: PYCR3 or PYCR2 or PYCR1 or LEFTY1
   Evidence: PMID 12514185, 3768405, 6250440, 675382

63. MAR08611, EC 1.5.99.8
   FAD + proline → 1-pyrroline-5-carboxylate + FADH2 + H+  (mitochondria)
   Genes: PRODH or PRODH2 Closed in the default model.

64. MAR03838, EC 1.5.99.8
   1-pyrroline-5-carboxylate + H+ + ubiquinol → proline + ubiquinone  (mitochondria)
   Genes: PRODH or PRODH2
   Evidence: PMID 18506409 Closed in the default model.

65. MAR08609, EC 1.5.1.2
   1-pyrroline-5-carboxylate + 2 H+ + NADPH → NADP+ + proline  (mitochondria)
   Genes: PYCR3 or PYCR2 or PYCR1 or LEFTY1 Closed in the default model.

Genes: ALDH4A1, OAT, OTC, ARG2, ARG1, PYCR3, PYCR2, PYCR1, LEFTY1, PRODH, PRODH2, ALDH18A1, CA5B, CA5A, NOS2, NOS1, NOS3, AMD1, SRM, SMS, AZIN2, ODC1, AOC1, AOC3, AOC2, AGMAT, GAMT, P4HA2, P4HA1, P4HA3, GOT1, GOT2, HOGA1, MTAP, SAT1, SAT2, DHPS, NAGS, ABHD14A-ACY1, ACY1, CKM, CKMT2, CKB, CKMT1A, CKMT1B, SARDH, MAOB, MAOA, ALDH3A2, ALDH2, ALDH1B1, ALDH9A1, ALDH7A1